One subsystem of iCN718 strain model 470.3349, a genome-scale metabolic model of Acinetobacter baumannii strain 470.3349: 3 reactions and 1 gene.

- L-Arginine [extracellular space] + H+ [extracellular space] -> L-Arginine [cytosol] + H+ [cytosol]. L arganine reversible transport via proton symport, no gene assigned.
- L-Arginine [extracellular space] + ATP C10H12N5O13P3 [cytosol] + H2O [cytosol] -> ADP C10H12N5O10P2 [cytosol] + L-Arginine [cytosol] + H+ [cytosol] + Phosphate [cytosol]. L-arginine transport via ABC system (EC 3.6.3.21), no gene assigned.
- L-Arginine [extracellular space] + Ornithine [cytosol] -> L-Arginine [cytosol] + Ornithine [extracellular space]. Arginine/ornithine antiporter, encoded by ABAYE2872.

Subsystem: ARG transport